Citrobacter_portucalensis_Metacyc (JunGeng/Microbiota-D3): superpathway of 5-aminoimidazole ribonucleotide biosynthesis
Organism: Citrobacter portucalensis
5 reactions and 5 genes.

1. phosphoribosylaminemdashglycine ligase;phosphoribosylglycinamidine synthetase;phosphoribosylglycinamide ligase, EC 6.3.4.13
   5-phospho-beta-D-ribosylamine + ATP + glycine -> N1-(5-phospho-beta-D-ribosyl)glycinamide + ADP + H+ + phosphate  (system)
   Genes: purD

2. phosphoribosylglycinamide formyltransferase
   N1-(5-phospho-beta-D-ribosyl)glycinamide + ATP + formate -> N2-formyl-N1-(5-phospho-beta-D-ribosyl)glycinamide + ADP + H+ + phosphate  (system)
   Genes: WP_079934737.1

3. phosphoribosylformylglycinamidine synthase;phosphoribosylformylglycinamide synthetase;phosphoribosylformylglycinamidine synthetase, EC 6.3.5.3
   N2-formyl-N1-(5-phospho-beta-D-ribosyl)glycinamide + ATP + L-glutamine + H2O -> 2-(formamido)-N1-(5-phospho-beta-D-ribosyl)acetamidine + ADP + L-glutamate + H+ + phosphate  (system)
   Genes: WP_079935355.1

4. phosphoribosylformylglycinamidine cyclo-ligase;phosphoribosylformylglycinamide cyclo-ligase;phosphoribosylaminoimidazole synthetase, EC 6.3.3.1
   2-(formamido)-N1-(5-phospho-beta-D-ribosyl)acetamidine + ATP -> 5-amino-1-(5-phospho-beta-D-ribosyl)imidazole + ADP + H+ + phosphate  (system)
   Genes: purM

5. amidophosphoribosyltransferase;phosphoribosylpyrophosphate amidotransferase, EC 2.4.2.14
   5-phospho-beta-D-ribosylamine + L-glutamate + diphosphate <-> L-glutamine + 5-phospho-alpha-D-ribose 1-diphosphate + H2O  (system)
   Genes: purF

Genes: purD, WP_079934737.1, WP_079935355.1, purM, purF